Reactions with no subsystem in Gemmatimonas aurantiaca (strain T-27 / DSM 14586 / JCM 11422 / NBRC 100505) (part 4 of 5)
Subsystem of Path2Models BMID000000140694, a genome-scale metabolic model of Gemmatimonas aurantiaca (strain T-27 / DSM 14586 / JCM 11422 / NBRC 100505). It holds 659 reactions and 503 genes.

reaction | equation | compartment | EC | gene rule | PMID
MNXR63860_i | H(+) + MoO2-molybdopterin cofactor + GTP <=> diphosphate(3-) + Mo(VI)-molybdopterin guanine dinucleotide | intracellular | 2.7.7.77 | MetaCyc_GI3W_2439_MONOMER | -
MNXR20784_i | H(+) + canavaninosuccinate + diphosphate(3-) + AMP <=> O-ureidohomoserine + ATP + L-aspartate(1-) | intracellular | 6.3.4.5 | MetaCyc_GI3W_111_MONOMER | -
MNXR36924_i | an L-amino acid + L-aspartate(1-) <=> a dipetide with aspartate at N-terminal + H2O | intracellular | 3.4.13.21 | MetaCyc_GI3W_22_MONOMER or MetaCyc_GI3W_238_MONOMER or MetaCyc_GI3W_2063_MONOMER or MetaCyc_GI3W_2237_MONOMER or MetaCyc_GI3W_3822_MONOMER | -
MNXR20684_i | H(+) + 2 H2O + hydrogen peroxide + quinolinate(2-) + phosphate <=> dioxygen + L-aspartate(1-) + glycerone phosphate | intracellular | - | MetaCyc_GI3W_437_MONOMER | -
MNXR63900_i | L-glutamine residue + sn-glycerol 3-phosphate(2-) <=> an ubiquinol + glycerone phosphate | intracellular | 1.1.5.3 | MetaCyc_GI3W_2911_MONOMER | -
MNXR61961_i | beta-D-glucose + L-glutamine residue <=> an ubiquinol + D-glucono-1,5-lactone | intracellular | 1.1.5.2 | MetaCyc_GI3W_2358_MONOMER | -
MNXR63948_i | (S)-dihydroorotate + L-glutamine residue <=> an ubiquinol + orotate | intracellular | 1.3.5.2, 1.3.99.11 | MetaCyc_GI3W_2015_MONOMER | -
MNXR62271_i | ethanol + L-glutamine residue <=> an ubiquinol + acetaldehyde | intracellular | 1.1.5.5 | MetaCyc_GI3W_2953_MONOMER or MetaCyc_GI3W_3214_MONOMER | -
MNXR64189_i | succinate(2-) + L-glutamine residue <=> an ubiquinol + fumarate(2-) | intracellular | 1.3.5.1 | MetaCyc_GI3W_1696_MONOMER | -
MNXR52112_i | succinate(2-) + a menaquinone <=> a menaquinol + fumarate(2-) | intracellular | 1.3.5.4 | MetaCyc_GI3W_436_MONOMER | -
MNXR52452_i | a menaquinol + oxaloacetate <=> a menaquinone + (S)-malate | intracellular | 1.1.5.4 | - | -
MNXR62553_i | H2O + dinitrogen oxide + a menaquinone <=> 2 nitric oxide + a menaquinol | intracellular | 1.7.5.2 | - | -
MNXR63934_i | protoporphyrinogen(2-) + 3 a menaquinone <=> 3 a menaquinol + Protoporphyrin | intracellular | 1.3.5.3 | - | -
MNXR62051_i | H2O + nitric oxide + ferricytochrome c <=> 2 H(+) + nitrite + a reduced c-type cytochrome | intracellular | 1.7.2.1 | MetaCyc_GI3W_2819_MONOMER | -
MNXR62554_i | H2O + 2 ferricytochrome c + dinitrogen <=> 2 H(+) + 2 a reduced c-type cytochrome + dinitrogen oxide | intracellular | 1.7.2.4 | MetaCyc_GI3W_1404_MONOMER | -
MNXR61914_i | 2 H2O + 4 ferricytochrome c <=> 4 a reduced c-type cytochrome + dioxygen | intracellular | 1.9.3.1 | MetaCyc_GI3W_3830_MONOMER or MetaCyc_GI3W_506_MONOMER or MetaCyc_GI3W_507_MONOMER or MetaCyc_GI3W_508_MONOMER or MetaCyc_GI3W_3828_MONOMER | -
MNXR63083_i | 3 H(+) + a reduced c-type cytochrome + nitric oxide <=> ferricytochrome c + hydroxylamine | intracellular | 1.7.2.- | - | -
MNXR62050_i | H2O + 2 ferricytochrome c + dinitrogen oxide <=> 2 H(+) + 2 a reduced c-type cytochrome + 2 nitric oxide | intracellular | 1.7.2.5 | - | -
MNXR61915_i | 2 H2O + 2 ferricytochrome c <=> 2 a reduced c-type cytochrome + hydrogen peroxide | intracellular | 1.11.1.5 | MetaCyc_GI3W_685_MONOMER or MetaCyc_GI3W_2878_MONOMER or MetaCyc_GI3W_3355_MONOMER | -
MNXR21517_i: R09996 | dioxygen + dinitrogen <=> 2 nitric oxide | intracellular | - | - | -
MNXR22557_i | pyruvate + hydroxylamine <=> H2O + pyruvate oxime | intracellular | - | - | -
MNXR4244_i: L-phenylalanine,tetrahydrobiopterin:oxygen oxidoreductase(4-hydroxylating) | 5,6,7,8-tetrahydrobiopterin + dioxygen + L-phenylalanine <=> 4a-hydroxytetrahydrobiopterin + L-tyrosine zwitterion | intracellular | 1.14.16.1 | - | -
MNXR22215_i | 2 Fe(2+) + 2 dioxygen <=> 2 Fe(3+) + 2 superoxide | intracellular | - | - | -
MNXR62621_i | H(+) + Fe(2+) + hydrogen peroxide <=> Fe(3+) + H2O + hydroxyl | intracellular | - | - | -
MNXR62372_i | H(+) + 8-oxo-dGTP <=> dGTP(3-) + hydroxyl | intracellular | - | - | -
MNXR62371_i | H(+) + 8-oxo-GTP <=> GTP + hydroxyl | intracellular | - | - | -
MNXR4893_i: superoxide:superoxide oxidoreductase | 2 H(+) + 2 superoxide <=> hydrogen peroxide + dioxygen | intracellular | 1.15.1.1 | MetaCyc_GI3W_204_MONOMER or MetaCyc_GI3W_2086_MONOMER | -
MNXR19333_i | nitroethane + dioxygen <=> nitrite + acetaldehyde + MNXM9214_i | intracellular | 1.13.12.16 | MetaCyc_GI3W_3403_MONOMER | -
MNXR1047_i | 2 H2O + acetaldehyde <=> hydrogen peroxide + ethanol | intracellular | 1.11.1.6 | MetaCyc_GI3W_3372_MONOMER | -
MNXR23435_i | ethanol + phosphate <=> ethyl phosphate(2-) + H2O | intracellular | 3.1.3.1 | MetaCyc_GI3W_3160_MONOMER or MetaCyc_GI3W_3227_MONOMER or MetaCyc_GI3W_3052_MONOMER | -
MNXR37808_i | N-formylkynurenine <=> D-tryptophan zwitterion + dioxygen | intracellular | 1.13.11.52 | MetaCyc_GI3W_3331_MONOMER | -
MNXR55404_i | H(+) + H2O + glycolaldehyde + flavin mononucleotide + HSO(3)(-) <=> 2-hydroxyethane-1-sulfonate + FMNH2 + dioxygen | intracellular | 1.14.14.5 | MetaCyc_GI3W_2606_MONOMER | -
MNXR55407_i | H(+) + butanal + H2O + flavin mononucleotide + HSO(3)(-) <=> FMNH2 + dioxygen + butane-1-sulfonate | intracellular | 1.14.14.5 | - | -
MNXR23444_i | H(+) + NADH(2-) + FMNH2 + dioxygen <=> 5,6-dimethylbenzimidazole + D-erythrose 4-phosphate(2-) + unknown + NAD(+) | intracellular | 1.14.99.40 | - | -
RXN-13872 | NAD(+) <=> cyclic ADP-ribose: C15H20N5O13P2 + nicotinamide | intracellular | - | - | -
RXN-13873 | cyclic ADP-ribose: C15H20N5O13P2 + H2O <=> ADP-D-ribose + H(+) | intracellular | - | - | -
MNXR2968_i: L-Histidinol:NAD+ oxidoreductase | 3 H(+) + 2 NADH(2-) + L-histidine zwitterion <=> L-histidinol(1+) + H2O + 2 NAD(+) | intracellular | 1.1.1.23 | MetaCyc_GI3W_140_MONOMER | -
MNXR62101_i | 3 H(+) + flavin mononucleotide + 2 cob(I)yrinate a,c-diamide <=> FMNH2 + 2 cob(II)yrinic acid a,c diamide(4-) | intracellular | 1.16.8.1 | - | -
MNXR37809_i | 2 H(+) + dioxygen + L-tryptophan zwitterion <=> N-formylkynurenine | intracellular | 1.13.11.11, 1.13.11.52 | MetaCyc_GI3W_3331_MONOMER | -
MNXR14788_i: (S)-2-Hydroxy-acid:oxygen 2-oxidoreductase | hydrogen peroxide + a 2-oxocarboxylate <=> a (2S)-2-hydroxycarboxylate + dioxygen | intracellular | 1.1.3.15 | MetaCyc_GI3W_249_MONOMER | -
MNXR21085_i | H(+) + 2-hydroxy-5-carboxymuconate-6-semialdehyde <=> 3,4-dihydroxybenzoate + dioxygen | intracellular | - | - | -
MNXR22505_i | L-canavanine + fumarate(2-) <=> canavaninosuccinate | intracellular | 4.3.2.1 | MetaCyc_GI3W_156_MONOMER | -
MNXR55516_i | Ubiquinone-8 + sn-glycerol 3-phosphate(2-) <=> ubiquinol-8 + glycerone phosphate | intracellular | 1.1.5.3, 1.1.99.5 | MetaCyc_GI3W_2911_MONOMER | -
MNXR49865_i | glycerone phosphate + an electron-transfer-related quinol <=> an electron-transfer-related quinone + sn-glycerol 3-phosphate(2-) | intracellular | 1.1.5.3 | MetaCyc_GI3W_2911_MONOMER | -
MNXR59196_i: Glycerophosphodiester glycerophosphohydrolase | H2O + glycerol 1-phosphodiester <=> H(+) + sn-glycerol 3-phosphate(2-) + a primary alcohol | intracellular | 3.1.4.46 | MetaCyc_GI3W_1727_MONOMER or MetaCyc_GI3W_1955_MONOMER or MetaCyc_GI3W_3802_MONOMER | -
MNXR61450_i | [protein]-disulfide + H2O + a primary alcohol <=> alkyl hydroperoxide + 2 peptidyl-cysteine | intracellular | 1.11.1.15 | MetaCyc_GI3W_2551_MONOMER or MetaCyc_GI3W_2675_MONOMER or MetaCyc_GI3W_2713_MONOMER | -
MNXR63926_i | thioredoxin + alkyl hydroperoxide <=> thioredoxin disulfide + H2O + a primary alcohol | intracellular | 1.11.1.15 | MetaCyc_GI3W_2551_MONOMER or MetaCyc_GI3W_2675_MONOMER or MetaCyc_GI3W_2713_MONOMER | -
MNXR56425_i: alpha-Amino-acid-ester aminoacylhydrolase | H2O + An alpha-amino acid ester <=> an L-amino acid + a primary alcohol | intracellular | 3.1.1.43 | MetaCyc_GI3W_3360_MONOMER | -
MNXR61739_i | H2O + a peptide <=> an L-amino acid + a peptide | intracellular | 3.4.11.1, 3.4.11.14, 3.4.11.16, 3.4.11.9, 3.4.16.5, 3.4.17.1, 3.4.17.18, 3.4.17.19 | MetaCyc_GI3W_3265_MONOMER or MetaCyc_GI3W_1721_MONOMER | -
MNXR61741_i | H2O + protein polypeptide chain <=> an L-amino acid + a peptide | intracellular | 3.4.11.-, 3.4.11.13, 3.4.11.22, 3.4.11.23 | MetaCyc_GI3W_3265_MONOMER | -
MNXR36926_i | L-proline + an L-amino acid <=> a dipeptide with proline at carboxy terminal + H2O | intracellular | 3.4.13.9 | MetaCyc_GI3W_1962_MONOMER | -
MNXR14790_i: L-Ornithine:2-oxo-acid aminotransferase | L-ornithinium(1+) + a 2-oxocarboxylate <=> L-glutamic 5-semialdehyde zwitterion + an L-amino acid | intracellular | 2.6.1.13 | MetaCyc_GI3W_3957_MONOMER | -
MNXR61958_i | 5-L-glutamyl amino acid + a peptide <=> a (5-L-glutamyl)-L-peptide + an L-amino acid | intracellular | 2.3.2.2 | MetaCyc_GI3W_1078_MONOMER or MetaCyc_GI3W_945_MONOMER or MetaCyc_GI3W_2385_MONOMER or MetaCyc_GI3W_2768_MONOMER | -
MNXR16285_i: N-carbamoyl-L-amino acid amidohydrolase | CO(2) + NH4(+) + an L-amino acid <=> N-carbamoyl-L-amino acid + H2O | intracellular | 3.5.1.87 | MetaCyc_GI3W_3231_MONOMER | -
MNXR61786_i | H2O + a peptide with a leader sequence <=> a leader sequence + a peptide | intracellular | 3.4.21.89 | MetaCyc_GI3W_2401_MONOMER or MetaCyc_GI3W_3758_MONOMER or MetaCyc_GI3W_1182_MONOMER or MetaCyc_GI3W_3122_MONOMER | -
MNXR61747_i | L-proline + a peptide <=> a L-prolyl peptide + H2O | intracellular | 3.4.11.5 | MetaCyc_GI3W_3016_MONOMER | -
MNXR61742_i | protein polypeptide chain <=> a peptide | intracellular | 3.4.11.15, 3.4.11.20, 3.4.11.21, 3.4.11.3, 3.4.11.6, 3.4.18.1, 3.4.21.-, 3.4.21.1, 3.4.21.10, 3.4.21.100, 3.4.21.102, 3.4.21.103, 3.4.21.106, 3.4.21.107, 3.4.21.108, 3.4.21.109, 3.4.21.112, 3.4.21.117, 3.4.21.118, 3.4.21.12, 3.4.21.19, 3.4.21.2, 3.4.21.20, 3.4.21.25, 3.4.21.26, 3.4.21.3, 3.4.21.34, 3.4.21.35, 3.4.21.36, 3.4.21.37, 3.4.21.39, 3.4.21.4, 3.4.21.48, 3.4.21.49, 3.4.21.50, 3.4.21.53, 3.4.21.57, 3.4.21.59, 3.4.21.61, 3.4.21.62, 3.4.21.63, 3.4.21.64, 3.4.21.65, 3.4.21.66, 3.4.21.67, 3.4.21.70, 3.4.21.71, 3.4.21.76, 3.4.21.78, 3.4.21.79, 3.4.21.80, 3.4.21.81, 3.4.21.82, 3.4.21.90, 3.4.21.91, 3.4.21.92, 3.4.21.93, 3.4.21.94, 3.4.21.96, 3.4.21.97, 3.4.21.99, 3.4.22.1, 3.4.22.10, 3.4.22.15, 3.4.22.16, 3.4.22.2, 3.4.22.25, 3.4.22.27, 3.4.22.3, 3.4.22.30, 3.4.22.31, 3.4.22.32, 3.4.22.33, 3.4.22.34, 3.4.22.35, 3.4.22.37, 3.4.22.38, 3.4.22.39, 3.4.22.41, 3.4.22.42, 3.4.22.43, 3.4.22.44, 3.4.22.46, 3.4.22.47, 3.4.22.48, 3.4.22.50, 3.4.22.51, 3.4.22.52, 3.4.22.6, 3.4.22.67, 3.4.22.7, 3.4.22.8, 3.4.23.1, 3.4.23.12, 3.4.23.16, 3.4.23.18, 3.4.23.19, 3.4.23.2, 3.4.23.20, 3.4.23.21, 3.4.23.22, 3.4.23.23, 3.4.23.24, 3.4.23.25, 3.4.23.26, 3.4.23.28, 3.4.23.29, 3.4.23.3, 3.4.23.30, 3.4.23.31, 3.4.23.32, 3.4.23.34, 3.4.23.40, 3.4.23.41, 3.4.23.42, 3.4.23.44, 3.4.23.47, 3.4.23.49, 3.4.23.5, 3.4.24.1, 3.4.24.11, 3.4.24.12, 3.4.24.15, 3.4.24.17, 3.4.24.18, 3.4.24.20, 3.4.24.21, 3.4.24.22, 3.4.24.23, 3.4.24.24, 3.4.24.25, 3.4.24.26, 3.4.24.27, 3.4.24.28, 3.4.24.29, 3.4.24.30, 3.4.24.31, 3.4.24.33, 3.4.24.34, 3.4.24.35, 3.4.24.36, 3.4.24.37, 3.4.24.38, 3.4.24.39, 3.4.24.40, 3.4.24.41, 3.4.24.42, 3.4.24.43, 3.4.24.44, 3.4.24.45, 3.4.24.46, 3.4.24.47, 3.4.24.48, 3.4.24.49, 3.4.24.50, 3.4.24.51, 3.4.24.52, 3.4.24.53, 3.4.24.54, 3.4.24.6, 3.4.24.60, 3.4.24.61, 3.4.24.62, 3.4.24.63, 3.4.24.65, 3.4.24.66, 3.4.24.67, 3.4.24.69, 3.4.24.72, 3.4.24.73, 3.4.24.74, 3.4.24.78, 3.4.24.81, 3.4.24.83, 3.4.24.85, 3.4.25.1, 5.3.4.1 | MetaCyc_GI3W_172_MONOMER or MetaCyc_GI3W_282_MONOMER or MetaCyc_GI3W_1201_MONOMER or MetaCyc_GI3W_2398_MONOMER or MetaCyc_GI3W_2463_MONOMER or MetaCyc_GI3W_2830_MONOMER or MetaCyc_GI3W_1407_MONOMER or MetaCyc_GI3W_2372_MONOMER or MetaCyc_GI3W_2556_MONOMER or MetaCyc_GI3W_2597_MONOMER or MetaCyc_GI3W_2862_MONOMER or MetaCyc_GI3W_2461_MONOMER or MetaCyc_GI3W_1372_MONOMER or MetaCyc_GI3W_2347_MONOMER | -
MNXR61757_i | H2O + polypeptide <=> a peptide + dipeptide | intracellular | 3.4.14.5 | MetaCyc_GI3W_1057_MONOMER | -
MNXR61754_i | H2O + protein polypeptide chain <=> a peptide + dipeptide | intracellular | 3.4.14.11 | MetaCyc_GI3W_1057_MONOMER | -
MNXR61807_i | H2O + protein polypeptide chain <=> a peptide | intracellular | 3.4.24.-, 3.4.24.55, 3.4.24.76, 3.4.24.77 | MetaCyc_GI3W_2597_MONOMER or MetaCyc_GI3W_2862_MONOMER | -
MNXR61783_i | oligopeptide <=> a peptide | intracellular | 3.4.21.83, 3.4.24.16, 3.4.24.70 | MetaCyc_GI3W_2597_MONOMER or MetaCyc_GI3W_2862_MONOMER | -
MNXR61809_i | H2O + a O-sialoglycoprotein <=> a peptide | intracellular | 3.4.24.57 | MetaCyc_GI3W_621_MONOMER | -
MNXR61745_i | H2O + a protein with N-terminal D-amino acid <=> a peptide + a D-amino acid | intracellular | 3.4.11.19 | MetaCyc_GI3W_2428_MONOMER or MetaCyc_GI3W_3400_MONOMER or MetaCyc_GI3W_2273_MONOMER | -
MNXR61806_i | H2O + peptidoglycan <=> N-acetylmuramate + a peptide | intracellular | 3.4.24.32, 3.5.1.28 | MetaCyc_GI3W_951_MONOMER or MetaCyc_GI3W_2016_MONOMER | -
MNXR61765_i | H2O + a peptide <=> a peptide + L-glutamate | intracellular | 3.4.17.21 | MetaCyc_GI3W_164_MONOMER | -
MNXR35949_i | H2O + a glutathione-toxin conjugate <=> a [Cys-Gly]-S-conjugate + L-glutamate | intracellular | 3.4.19.9 | MetaCyc_GI3W_1078_MONOMER | -
MNXR37935_i | a 5,10-methylene-tetrahydrofolate + ATP + L-glutamate <=> a 5,10-methylene-tetrahydrofolate + ADP + phosphate | intracellular | 6.3.2.17 | MetaCyc_GI3W_1787_MONOMER | -
MNXR37110_i | ATP + an N10-formyl-tetrahydrofolate + L-glutamate <=> ADP + an N10-formyl-tetrahydrofolate + phosphate | intracellular | 6.3.2.17 | MetaCyc_GI3W_1787_MONOMER | -
MNXR61744_i | H2O + a protein with N-terminal methionine <=> L-methionine zwitterion + a peptide | intracellular | 3.4.11.18 | MetaCyc_GI3W_907_MONOMER or MetaCyc_GI3W_3232_MONOMER | -
MNXR61474_i | thioredoxin + a protein-L-methionine-(R)-S-oxide <=> thioredoxin disulfide + H2O + L-methionine zwitterion | intracellular | 1.8.4.12 | MetaCyc_GI3W_3873_MONOMER | -
MNXR63596_i | thioredoxin + a protein-L-methionine-(S)-S-oxide <=> thioredoxin disulfide + H2O + L-methionine zwitterion | intracellular | 1.8.4.11 | MetaCyc_GI3W_3872_MONOMER | -
MNXR24120_i | 2 H(+) + an epoxyqueuosine34 in tRNA + adenine + L-methionine zwitterion <=> a 7-aminomethyl-7-deazaguanosine34 in tRNA + S-adenosyl-L-methionine | intracellular | 2.4.99.17 | MetaCyc_GI3W_630_MONOMER | -
MNXR63854_i | 7-ammoniomethyl-7-deazaguanine + a guanine34 in tRNA <=> a 7-aminomethyl-7-deazaguanosine34 in tRNA + guanine | intracellular | 2.4.2.29 | MetaCyc_GI3W_629_MONOMER or MetaCyc_GI3W_3096_MONOMER | -
MNXR62085_i | H(+) + queuine + a guanine34 in tRNA <=> guanine + queuosine at position 34 of a tRNA | intracellular | 2.4.2.29 | MetaCyc_GI3W_629_MONOMER or MetaCyc_GI3W_3096_MONOMER | -
MNXR49556_i | an epoxyqueuosine34 in tRNA <=> queuosine at position 34 of a tRNA | intracellular | - | MetaCyc_GI3W_2921_MONOMER | -
MNXR24172_i | H2O + guanosine <=> aldehydo-D-ribose + guanine | intracellular | 3.2.2.1 | - | -
MNXR6175_i | H2O + uridine <=> uracil + aldehydo-D-ribose | intracellular | 3.2.2.3 | - | -
MNXR5507_i | H2O + cytidine <=> aldehydo-D-ribose + cytosine | intracellular | 3.2.2.- | - | -
MNXR24255_i | beta-D-ribose <=> aldehydo-D-ribose | intracellular | - | - | -
MNXR20082_i | H2O + adenosine <=> adenine + aldehydo-D-ribose | intracellular | 3.2.2.7 | - | -
MNXR21667_i | 5'-chloro-5'-deoxyadenosine + phosphate <=> 5-chloro-5-deoxyribose 1-phosphate + adenine | intracellular | 2.4.2.1 | MetaCyc_GI3W_1417_MONOMER or MetaCyc_GI3W_2404_MONOMER | -
MNXR21687_i | 5'-deoxy-5'-fluoroadenosine + phosphate <=> 5-fluoro-5-deoxy-D-ribose-1-phosphate + adenine | intracellular | 2.4.2.1 | MetaCyc_GI3W_1417_MONOMER or MetaCyc_GI3W_2404_MONOMER | -
MNXR49698_i | S-adenosyl-L-homocysteine + a methylated methyl acceptor <=> S-adenosyl-L-methionine + a demethylated methyl acceptor | intracellular | 2.1.1.- | - | -
MNXR61903_i | S-adenosyl-L-methionine + peptidyl-glutamate <=> a protein-L-glutamate--O5-methyl-ester + S-adenosyl-L-homocysteine | intracellular | 2.1.1.80 | MetaCyc_GI3W_1354_MONOMER or MetaCyc_GI3W_364_MONOMER | -
MNXR62022_i | methanol + peptidyl-glutamate <=> a protein-L-glutamate--O5-methyl-ester + H2O | intracellular | 3.1.1.61 | MetaCyc_GI3W_368_MONOMER or MetaCyc_GI3W_1358_MONOMER or MetaCyc_GI3W_1433_MONOMER | -
MNXR1632_i | H(+) + S-adenosyl-L-homocysteine + ubiquinol-8 <=> S-adenosyl-L-methionine + 3-demethylubiquinol-8 | intracellular | 2.1.1.64 | - | -
MNXR710_i | H(+) + S-adenosyl-L-homocysteine + menaquinol-8 <=> S-adenosyl-L-methionine + 2-demethylmenaquinol-8 | intracellular | 2.1.1.163 | MetaCyc_GI3W_2492_MONOMER | -
MNXR19359_i: R02961 | H(+) + DNA-6-Methyl-Amino-Purines + S-adenosyl-L-homocysteine <=> DNA-Adenines + S-adenosyl-L-methionine | intracellular | 2.1.1.72 | MetaCyc_GI3W_86_MONOMER or MetaCyc_GI3W_182_MONOMER | -
MNXR19361_i | H(+) + S-adenosyl-L-homocysteine + a protein L-β-isoaspartate α-methyl ester <=> S-adenosyl-L-methionine + a [protein]-L-β-isoaspartate | intracellular | 2.1.1.77 | MetaCyc_GI3W_1634_MONOMER | -
MNXR57541_i | H(+) + S-adenosyl-L-homocysteine + N1-methylguanine9 in tRNA <=> guanine9 in tRNA + S-adenosyl-L-methionine | intracellular | 2.1.1.221 | MetaCyc_GI3W_2382_MONOMER | -
MNXR57540_i | H(+) + S-adenosyl-L-homocysteine + N1-methylguanine37 in tRNA <=> guanine37 in tRNA + S-adenosyl-L-methionine | intracellular | 2.1.1.228 | MetaCyc_GI3W_2382_MONOMER | -
MNXR2930_i | H(+) + 2 L-methionine zwitterion <=> S-methyl-L-methionine zwitterion + homocysteine zwitterion | intracellular | 2.1.1.10 | MetaCyc_GI3W_560_MONOMER | -
MNXR64198_i | thioredoxin <=> thioredoxin disulfide + 2 e(-) | intracellular | - | - | -
MNXR7457_i: 2'-Deoxyribonucleoside diphosphate:oxidized-thioredoxin 2'-oxidoreductase | thioredoxin + ribonucleoside diphosphate <=> thioredoxin disulfide + H2O + 2'-deoxyribonucleoside diphosphate | intracellular | 1.17.4.1 | MetaCyc_GI3W_954_MONOMER or MetaCyc_GI3W_1780_MONOMER or MetaCyc_GI3W_1781_MONOMER | -
MNXR61801_i | a cleaved type IV prepillin + a peptide <=> a type IV prepillin | intracellular | 3.4.23.43 | MetaCyc_GI3W_2401_MONOMER | -
MNXR61487_i | a DNA containing 6-O-methylguanine + peptidyl-cysteine <=> DNA (without 6-O-methylguanine) + a protein-S-methyl-L-cysteine | intracellular | 2.1.1.63 | MetaCyc_GI3W_230_MONOMER | -
MNXR63856_i | sn-glycerol 1-phosphate(2-) + a diacylglycerol prolipoprotein <=> a prolipoprotein + sn-glycerol 3-phosphate(2-) | intracellular | - | MetaCyc_GI3W_620_MONOMER | -
MNXR61799_i | a prolipoprotein + H2O <=> a cleaved lipoprotein signal peptide + lipoprotein | intracellular | 3.4.23.36 | MetaCyc_GI3W_2401_MONOMER or MetaCyc_GI3W_1420_MONOMER or MetaCyc_GI3W_1421_MONOMER | -
MNXR62231_i | 2-Hydroxymuconate semialdehyde + CO(2) <=> H(+) + H(+) + 2-hydroxy-5-carboxymuconate-6-semialdehyde | intracellular | - | - | -
MNXR19386_i | CoA + CO(2) + an acetoacetyl-[acp] <=> acetyl-CoA(4-) + a malonyl-[acp] | intracellular | 2.3.1.180 | MetaCyc_GI3W_1668_MONOMER or MetaCyc_GI3W_3222_MONOMER | -
MNXR62388_i | a 3-oxo-glutaryl-[acp] methyl ester + CoA + CO(2) <=> a malonyl-[acp] + malonyl-CoA methyl ester | intracellular | 2.3.1.180 | MetaCyc_GI3W_1668_MONOMER or MetaCyc_GI3W_3222_MONOMER | -
MNXR22346_i | H2O + 3-[(3aS,4S,5R,7aS)-5-hydroxy-7a-methyl-1-oxo-octahydro-1H-inden-4-yl]-3-oxopropanoyl-CoA <=> H(+) + 3-[(3aS,4S,5R,7aS)-5-hydroxy-7a-methyl-1-oxo-octahydro-1H-indene-4-carboxylate + acetyl-CoA(4-) | intracellular | 3.1.2.- | - | -
MNXR20296_i | H(+) + CoA + Aliphatic-N-Acetyl-Diamines <=> an aliphatic α,ω-diamine + acetyl-CoA(4-) | intracellular | 2.3.1.57 | MetaCyc_GI3W_1087_MONOMER | -
MNXR4886_i | H(+) + CoA + N(1)-acetylspermidine <=> spermidine(3+) + acetyl-CoA(4-) | intracellular | 2.3.1.57 | - | -
MNXR1597_i | H(+) + CoA + N(1)-acetylsperminium(3+) <=> acetyl-CoA(4-) + spermine(4+) | intracellular | 2.3.1.57, 2.6.1.29 | - | -
MNXR63950_i | CoA + 3-oxo-5,6-dehydrosuberyl-CoA <=> acetyl-CoA(4-) + 2,3-dehydroadipyl-CoA | intracellular | 2.3.1.16, 2.3.1.n11 | MetaCyc_GI3W_1072_MONOMER | -
MNXR63951_i | H2O + 2,3-dehydroadipyl-CoA <=> 3-hydroxyadipyl-CoA | intracellular | 4.2.1.17 | MetaCyc_GI3W_1065_MONOMER or MetaCyc_GI3W_1074_MONOMER or MetaCyc_GI3W_2808_MONOMER or MetaCyc_GI3W_2909_MONOMER or MetaCyc_GI3W_3326_MONOMER or MetaCyc_GI3W_3638_MONOMER or MetaCyc_GI3W_824_MONOMER or MetaCyc_GI3W_1069_MONOMER | -
MNXR63875_i | a biotinylated [BCCP dimer] + malonyl-CoA <=> a carboxylated-biotinylated [BCCP dimer] + acetyl-CoA(4-) | intracellular | 6.4.1.2 | MetaCyc_GI3W_744_MONOMER or MetaCyc_GI3W_1788_MONOMER | -
MNXR20175_i | H(+) + a carboxylated-biotinylated [BCCP dimer] + ADP + phosphate <=> ATP + bicarbonate + a biotinylated [BCCP dimer] | intracellular | 6.3.4.14 | MetaCyc_GI3W_1959_MONOMER | -
MNXR1067_i: R07641 | 2 H(+) + carbamoyl phosphate(2-) + 2 ADP + phosphate <=> NH4(+) + 2 ATP + bicarbonate | intracellular | 6.3.4.16, 6.3.5.5 | MetaCyc_GI3W_1704_MONOMER or MetaCyc_GI3W_2004_MONOMER | -
RXN-14033 | alpha-aminobutyric acid + H2O <=> 2-oxobutanoate + NH4(+) + 2 H(+) | intracellular | - | MetaCyc_GI3W_235_MONOMER | -
MNXR5580_i | NH4(+) + 2-oxobutanoate <=> L-homoserine zwitterion | intracellular | 4.4.1.1 | MetaCyc_GI3W_235_MONOMER | -
RXN-14049 | L-homoserine zwitterion <=> H(+) + 2-aminobut-2-enoate: C4H6NO2 + H2O | intracellular | - | MetaCyc_GI3W_235_MONOMER | -
RXN-14048 | L-cystathionine dizwitterion <=> H(+) + 2-aminobut-2-enoate: C4H6NO2 + L-cysteine zwitterion | intracellular | - | MetaCyc_GI3W_235_MONOMER | -
MNXR49832_i | L-cysteine zwitterion + a [ThiI sulfur-carrier protein]-L-cysteine <=> a [ThiI sulfur-carrier protein]-S-sulfanylcysteine + L-alanine zwitterion | intracellular | 2.8.1.7 | MetaCyc_GI3W_2754_MONOMER or MetaCyc_GI3W_3085_MONOMER | -
MNXR24016_i | a ThiI sulfur-carrier protein + AMP + a thiocarboxy-adenylated-[ThiS-Protein] <=> a [ThiI sulfur-carrier protein]-S-sulfanylcysteine + a carboxy-adenylated-[ThiS sulfur-carrier protein] | intracellular | - | - | -
MNXR21031_i | (5-hydroxyindol-3-yl)acetaldehyde + L-cysteine zwitterion <=> 5-hydroxyindole thiazolidine carboxylate + H2O | intracellular | - | - | -
MNXR37072_i | H2O + cystine zwitterion <=> NH4(+) + pyruvate + 3-disulfanyl-L-alanine zwitterion | intracellular | 4.4.1.- | MetaCyc_GI3W_235_MONOMER | -
MNXR61613_i | pyruvate + 3'-phospho-L-histidine <=> a [protein]-L-histidine + phosphoenolpyruvate | intracellular | 2.7.3.9 | MetaCyc_GI3W_1503_MONOMER | -
MNXR19579_i | H(+) + a protein N-phospho-L-histidine + ADP <=> ATP + a [protein]-L-histidine | intracellular | 2.7.13.3 | MetaCyc_GI3W_362_MONOMER or MetaCyc_GI3W_1357_MONOMER or MetaCyc_GI3W_1425_MONOMER | -
MNXR22800_i | 2 a biotinylated [BCCP monomer] <=> a biotinylated [BCCP dimer] | intracellular | - | - | -
MNXR1609_i: 2-dehydro-D-gluconate:NADP+ 2-oxidoreductase | H(+) + NADPH + 2,5-didehydro-D-gluconate <=> NADP(+) + 2-dehydro-D-gluconate | intracellular | 1.1.1.274 | MetaCyc_GI3W_260_MONOMER | -
MNXR23192_i | H(+) + HSO(3)(-) <=> HSO(3)(-) | intracellular | - | - | -
MNXR64196_i | H2O + (S)-2,3,4,5-tetrahydrodipicolinate(2-) + succinyl-CoA <=> CoA + L-2-succinylamino-6-oxoheptanedioate(3-) | intracellular | 2.3.1.117 | MetaCyc_GI3W_1823_MONOMER | -
MNXR22348_i | NADH(2-) + H2O <=> (6S)-6beta-hydroxy-1,4,5,6-tetrahydronicotinamide adenine dinucleotide | intracellular | - | - | -
MNXR22349_i | NADH(2-) + H2O <=> (6R)-6beta-hydroxy-1,4,5,6-tetrahydronicotinamide adenine dinucleotide | intracellular | - | - | -
MNXR8579_i: 2-Methylpropanoyl-CoA CoA-carbonylmutase | isobutyryl-CoA <=> butanoyl-CoA | intracellular | 5.4.99.13 | MetaCyc_GI3W_1477_MONOMER or MetaCyc_GI3W_1739_MONOMER | -
MNXR20332_i | a cis-3-enoyl-CoA <=> a trans-2-enoyl-CoA | intracellular | 5.3.3.8 | MetaCyc_GI3W_2909_MONOMER | -
MNXR22911_i | H2O + a trans-2-enoyl-CoA <=> a (3R)-3-hydroxyacyl-CoA | intracellular | 4.2.1.119 | MetaCyc_GI3W_1065_MONOMER or MetaCyc_GI3W_1074_MONOMER or MetaCyc_GI3W_2808_MONOMER or MetaCyc_GI3W_2909_MONOMER or MetaCyc_GI3W_3326_MONOMER or MetaCyc_GI3W_3638_MONOMER | -
MNXR22956_i | a cis-2-enoyl-CoA + H2O <=> a (3R)-3-hydroxyacyl-CoA | intracellular | 4.2.1.17 | MetaCyc_GI3W_1065_MONOMER or MetaCyc_GI3W_1074_MONOMER or MetaCyc_GI3W_2808_MONOMER or MetaCyc_GI3W_2909_MONOMER or MetaCyc_GI3W_3326_MONOMER or MetaCyc_GI3W_3638_MONOMER or MetaCyc_GI3W_824_MONOMER or MetaCyc_GI3W_1069_MONOMER | -
MNXR4427_i: methanol:hydrogen-peroxide oxidoreductase | 2 H2O + formaldehyde <=> methanol + hydrogen peroxide | intracellular | 1.11.1.21, 1.11.1.6, 1.11.1.7 | GAU_3319 | -
MNXR21002_i | H(+) + methanol + indole-3-acetate <=> methyl indole-3-acetate + H2O | intracellular | 3.1.1.1 | MetaCyc_GI3W_2525_MONOMER | -
MNXR62209_i | H2O + methyl (-)-jasmonate <=> H(+) + methanol + jasmonate | intracellular | 3.1.1.1 | MetaCyc_GI3W_2525_MONOMER | -
MNXR24752_i | H(+) + methanol + salicylate <=> methyl salicylate + H2O | intracellular | 3.1.1.1 | MetaCyc_GI3W_2525_MONOMER | -
MNXR18591_i: R09093 | (6R)-5,10-methylenetetrahydrofolate + H2O <=> formaldehyde + (6S)-5,6,7,8-tetrahydrofolate | intracellular | - | - | -
MNXR62026_i | (6S)-5,6,7,8-tetrahydrofolate + N-formylmethionyl-tRNA(fMet) <=> 10-formyltetrahydrofolate(2-) + L-methionyl-tRNA(fMet) | intracellular | 2.1.2.9 | MetaCyc_GI3W_626_MONOMER | -
MNXR30608_i: citrate hydroxymutase | isocitrate(3-) <=> citrate | intracellular | 4.2.1.3 | GAU_2620 | -
MNXR62354_i | H(+) + N-acetylmuramoyl-L-alanyl-D-glutamyl-L-lysyl-D-alanine-diphosphoundecaprenyl-N-acetylglucosamine + UDP <=> N-acetylmuramoyl-L-alanyl-γ-D-glutamyl-L-lysyl- D-alanyl-diphosphoundecaprenol + UDP-N-acetyl-alpha-D-glucosamine(2-) | intracellular | 2.4.1.227 | MetaCyc_GI3W_1448_MONOMER | -